KBase model GCF_000018145.1: Alanine, aspartate and glutamate metabolism
Organism: Dinoroseobacter shibae DFL 12 = DSM 16493
11 reactions and 15 genes.
The model file names no subsystems; reactions are grouped by the subsystem or pathway that their identifiers have in BiGG, VMH, KEGG or MetaCyc, so a group may be only a fragment of its pathway.

reaction | equation | compartment | EC | gene rule | PMID
rxn00503_c0: (S)-1-pyrroline-5-carboxylate:NAD+ oxidoreductase | 2 H2O + NAD + 1-Pyrroline-5-carboxylate <=> NADH + L-Glutamate + H+ | cytosol | 1.5.1.12 | DSHI_RS11750 | -
rxn00555_c0: L-glutamine:D-fructose-6-phosphate isomerase (deaminating) | L-Glutamine + D-fructose-6-phosphate <=> L-Glutamate + D-Glucosamine phosphate | cytosol | 2.6.1.16 | DSHI_RS06590 | -
rxn00187_c0: L-Glutamate:ammonia ligase (ADP-forming) | ATP + NH3 + L-Glutamate => ADP + Phosphate + L-Glutamine + H+ | cytosol | 6.3.1.2 | DSHI_RS09390 and DSHI_RS09520 | -
rxn00189_c0: L-Glutamine amidohydrolase | H2O + L-Glutamine => NH3 + L-Glutamate | cytosol | 3.5.1.2, 3.5.1.38, 6.3.5.4 | DSHI_RS03055 | -
rxn00184_c0: L-Glutamate:NADP+ oxidoreductase (deaminating) | H2O + NADP + L-Glutamate <=> NADPH + NH3 + 2-Oxoglutarate + H+ | cytosol | 1.4.1.3, 1.4.1.4 | DSHI_RS19380 | -
rxn00260_c0: L-Aspartate:2-oxoglutarate aminotransferase | 2-Oxoglutarate + L-Aspartate <=> L-Glutamate + Oxaloacetate | cytosol | 2.6.1.1 | DSHI_RS09145 and DSHI_RS03895 and DSHI_RS03095 | -
rxn00085_c0: L-Glutamate:NADP+ oxidoreductase (transaminating) | NADP + 2 L-Glutamate <=> NADPH + 2-Oxoglutarate + L-Glutamine + H+ | cytosol | 1.4.1.13 | DSHI_RS09525 and DSHI_RS00010 and DSHI_RS00005 | -
rxn00278_c0: L-Alanine:NAD+ oxidoreductase (deaminating) | H2O + NAD + L-Alanine <=> NADH + NH3 + Pyruvate + H+ | cytosol | 1.4.1.1 | DSHI_RS01220 | -
rxn01434_c0: L-Citrulline:L-aspartate ligase (AMP-forming) | ATP + L-Aspartate + Citrulline <=> PPi + AMP + 2 H+ + L-Argininosuccinate | cytosol | 6.3.4.5 | DSHI_RS17575 | -
rxn00802_c0: 2-(Nomega-L-arginino)succinate arginine-lyase (fumarate-forming) | L-Argininosuccinate <=> L-Arginine + Fumarate | cytosol | 4.3.2.1 | DSHI_RS15530 | -
rxn00340_c0: L-Aspartate:ammonia ligase (AMP-forming) | ATP + NH3 + L-Aspartate => PPi + AMP + 2 H+ + L-Asparagine | cytosol | 6.3.1.1, 6.3.5.4 | - | -

Genes: DSHI_RS15530, DSHI_RS06590, DSHI_RS11750, DSHI_RS09390, DSHI_RS09520, DSHI_RS03055, DSHI_RS19380, DSHI_RS01220, DSHI_RS09145, DSHI_RS03895, DSHI_RS03095, DSHI_RS17575, DSHI_RS09525, DSHI_RS00010, DSHI_RS00005